Nitrogen metabolism in Rhodanobacter denitrificans
Subsystem of KBase model GCF_000230695.2, a genome-scale metabolic model of Rhodanobacter denitrificans. It holds 3 reactions and 3 genes.
The model file names no subsystems; reactions are grouped by the subsystem or pathway that their identifiers have in BiGG, VMH, KEGG or MetaCyc, so a group may be only a fragment of its pathway.

reaction | equation | compartment | EC | gene rule | PMID
rxn01806_c0: nitrous-oxide:NAD+ oxidoreductase | NADH + H+ + 2 NO <-> H2O + NAD + Nitrous oxide | cytosol | 1.7.1.14 | R2APBS1_RS13960 | -
rxn05890_c0: nitric-oxide:oxidized azurin oxidoreductase | H2O + NO + Oxidized azurin <-> 2 H+ + Nitrite + Reduced azurin | cytosol | 1.7.2.1 | R2APBS1_RS14190 | -
rxn00102_c0: carbonate hydro-lyase (carbon-dioxide-forming) | H+ + H2CO3 <-> H2O + CO2 | cytosol | 4.2.1.1 | R2APBS1_RS05725 | -

Genes: R2APBS1_RS13960, R2APBS1_RS14190, R2APBS1_RS05725